Amino acid metabolism: Valine, Leucine and Isoleucine biosynthesis in an organism or community that the file does not name
Subsystem of SRR9274688.asm1 (Gibbons-Lab/2021_microbiome_course_data), a genome-scale metabolic model of an organism or community that the file does not name. It holds 3 reactions and 3 genes.
The model file names no subsystems; reactions are grouped by the subsystem or pathway that their identifiers have in BiGG, VMH, KEGG or MetaCyc, so a group may be only a fragment of its pathway.

1. Acetolactate synthase (step 2)
   2-(alpha-Hydroxyethyl)thiamine diphosphate + Pyruvate → (S)-2-Acetolactate + Thiamine diphosphate  (cytosol)
   Genes: k141_178_13 or k141_282_2

2. Ketol-acid reductoisomerase
   (S)-2-Aceto-2-hydroxybutanoate → (R)-3-Hydroxy-3-methyl-2-oxopentanoate  (cytosol)
   Genes: k141_178_16

3. Ketol-acid reductoisomerase, (R)-2,3-Dihydroxy-3-methylpentanoate forming
   (R)-3-Hydroxy-3-methyl-2-oxopentanoate + H+ + NADPH → (R)-2,3-Dihydroxy-3-methylpentanoate + NADP+  (cytosol)
   Genes: k141_178_16

Genes: k141_178_13, k141_282_2, k141_178_16